Pathway: Metabolic pathways - Aquirhabdus parva (part 2 of 7)
KEGG pathway mbah01100
Organism: Aquirhabdus parva (Prokaryotes > Bacteria > other Gammaproteobacteria > Aquirhabdus)
Derived from the reference map by orthology, which does not show that the pathway is active here.

## Citrate cycle (TCA cycle, Krebs cycle) (module M00009, complete in this genome)
8) Succinate <=> Fumarate. Quinone + Succinate <=> Hydroquinone + Fumarate (R02164, EC 1.3.5.1). Catalysed by succinate dehydrogenase flavoprotein subunit: HYN46_04325; succinate dehydrogenase iron-sulfur subunit: HYN46_04330; succinate dehydrogenase cytochrome b subunit: sdhC (HYN46_04315); succinate dehydrogenase membrane anchor subunit: sdhD (HYN46_04320).
9) Fumarate <=> (S)-Malate. (S)-Malate <=> Fumarate + H2O (R01082, EC 4.2.1.2). Catalysed by fumarate hydratase, class II: fumC (HYN46_03660).
10) (S)-Malate <=> Oxaloacetate. (S)-Malate + NAD+ <=> Oxaloacetate + NADH + H+ (R00342, EC 1.1.1.37). Catalysed by malate dehydrogenase: HYN46_11120.

## Valine/isoleucine biosynthesis, pyruvate => valine / 2-oxobutanoate => isoleucine (module M00019, complete in this genome)
1) Pyruvate <=> (S)-2-Acetolactate. (S)-2-Acetolactate + CO2 <=> 2 Pyruvate (R00226, EC 2.2.1.6). Catalysed by acetolactate synthase I/II/III large subunit: HYN46_04185, HYN46_04915; acetolactate synthase I/III small subunit: HYN46_04920.
2) (S)-2-Acetolactate <=> 3-Hydroxy-3-methyl-2-oxobutanoic acid (R05071, EC 1.1.1.86). Catalysed by ketol-acid reductoisomerase: HYN46_04925.
3) 3-Hydroxy-3-methyl-2-oxobutanoic acid => (R)-2,3-Dihydroxy-3-methylbutanoate. (R)-2,3-Dihydroxy-3-methylbutanoate + NADP+ <=> 3-Hydroxy-3-methyl-2-oxobutanoic acid + NADPH + H+ (R04440, EC 1.1.1.86). Catalysed by ketol-acid reductoisomerase: HYN46_04925.
- Alternative to steps 2-3: (S)-2-Acetolactate => (R)-2,3-Dihydroxy-3-methylbutanoate. (R)-2,3-Dihydroxy-3-methylbutanoate + NADP+ <=> (S)-2-Acetolactate + NADPH + H+ (R04439, EC 1.1.1.86). Catalysed by ketol-acid reductoisomerase: HYN46_04925.
4) (R)-2,3-Dihydroxy-3-methylbutanoate <=> 3-Methyl-2-oxobutanoic acid. (R)-2,3-Dihydroxy-3-methylbutanoate <=> 3-Methyl-2-oxobutanoic acid + H2O (R04441, EC 4.2.1.9). Catalysed by dihydroxy-acid dehydratase: ilvD (HYN46_12995).
5) 3-Methyl-2-oxobutanoic acid <=> L-Valine. L-Valine + 2-Oxoglutarate <=> 3-Methyl-2-oxobutanoic acid + L-Glutamate (R01214, EC 2.6.1.42). Catalysed by branched-chain amino acid aminotransferase: HYN46_09790.
6) New starting compound: 2-Oxobutanoate <=> (S)-2-Aceto-2-hydroxybutanoate. Pyruvate + 2-Oxobutanoate <=> (S)-2-Aceto-2-hydroxybutanoate + CO2 (R08648, EC 2.2.1.6). Catalysed by acetolactate synthase I/II/III large subunit: HYN46_04185, HYN46_04915; acetolactate synthase I/III small subunit: HYN46_04920.
7) (S)-2-Aceto-2-hydroxybutanoate <=> (R)-3-Hydroxy-3-methyl-2-oxopentanoate (R05069, EC 1.1.1.86). Catalysed by ketol-acid reductoisomerase: HYN46_04925.
8) (R)-3-Hydroxy-3-methyl-2-oxopentanoate => (R)-2,3-Dihydroxy-3-methylpentanoate. (R)-2,3-Dihydroxy-3-methylpentanoate + NADP+ <=> (R)-3-Hydroxy-3-methyl-2-oxopentanoate + NADPH + H+ (R05068, EC 1.1.1.86). Catalysed by ketol-acid reductoisomerase: HYN46_04925.
9) (R)-2,3-Dihydroxy-3-methylpentanoate <=> (S)-3-Methyl-2-oxopentanoic acid. (R)-2,3-Dihydroxy-3-methylpentanoate <=> (S)-3-Methyl-2-oxopentanoic acid + H2O (R05070, EC 4.2.1.9). Catalysed by dihydroxy-acid dehydratase: ilvD.
10) (S)-3-Methyl-2-oxopentanoic acid <=> L-Isoleucine. L-Isoleucine + 2-Oxoglutarate <=> (S)-3-Methyl-2-oxopentanoic acid + L-Glutamate (R02199, EC 2.6.1.42). Catalysed by branched-chain amino acid aminotransferase: HYN46_09790.

## Lysine biosynthesis, succinyl-DAP pathway, aspartate => lysine (module M00016, complete in this genome)
1) L-Aspartate <=> 4-Phospho-L-aspartate. ATP + L-Aspartate <=> ADP + 4-Phospho-L-aspartate (R00480, EC 2.7.2.4). Catalysed by aspartate kinase: HYN46_08440.
2) 4-Phospho-L-aspartate <=> L-Aspartate 4-semialdehyde. L-Aspartate 4-semialdehyde + Orthophosphate + NADP+ <=> 4-Phospho-L-aspartate + NADPH + H+ (R02291, EC 1.2.1.11). Catalysed by aspartate-semialdehyde dehydrogenase: asd (HYN46_10580).
3) L-Aspartate 4-semialdehyde <=> (2S,4S)-4-Hydroxy-2,3,4,5-tetrahydrodipicolinate. L-Aspartate 4-semialdehyde + Pyruvate <=> (2S,4S)-4-Hydroxy-2,3,4,5-tetrahydrodipicolinate + H2O (R10147, EC 4.3.3.7). Catalysed by 4-hydroxy-tetrahydrodipicolinate synthase: dapA (HYN46_02860), HYN46_11490.
4) (2S,4S)-4-Hydroxy-2,3,4,5-tetrahydrodipicolinate <=> 2,3,4,5-Tetrahydrodipicolinate. 2,3,4,5-Tetrahydrodipicolinate + NAD+ + H2O <=> (2S,4S)-4-Hydroxy-2,3,4,5-tetrahydrodipicolinate + NADH + H+ (R04198, EC 1.17.1.8). Catalysed by 4-hydroxy-tetrahydrodipicolinate reductase: HYN46_13095. Alternatively: 2,3,4,5-Tetrahydrodipicolinate + NADP+ + H2O <=> (2S,4S)-4-Hydroxy-2,3,4,5-tetrahydrodipicolinate + NADPH + H+ (R04199, EC 1.17.1.8). Catalysed by 4-hydroxy-tetrahydrodipicolinate reductase: HYN46_13095.
5) 2,3,4,5-Tetrahydrodipicolinate <=> N-Succinyl-2-L-amino-6-oxoheptanedioate. Succinyl-CoA + 2,3,4,5-Tetrahydrodipicolinate + H2O <=> CoA + N-Succinyl-2-L-amino-6-oxoheptanedioate (R04365, EC 2.3.1.117). Catalysed by 2,3,4,5-tetrahydropyridine-2,6-dicarboxylate N-succinyltransferase: dapD (HYN46_07075).
6) N-Succinyl-2-L-amino-6-oxoheptanedioate <=> N-Succinyl-LL-2,6-diaminoheptanedioate. N-Succinyl-LL-2,6-diaminoheptanedioate + 2-Oxoglutarate <=> N-Succinyl-2-L-amino-6-oxoheptanedioate + L-Glutamate (R04475, EC 2.6.1.17). Catalysed by acetylornithine/N-succinyldiaminopimelate aminotransferase: HYN46_04685; N-succinyldiaminopimelate aminotransferase: dapC (HYN46_08985).
7) N-Succinyl-LL-2,6-diaminoheptanedioate <=> LL-2,6-Diaminoheptanedioate. N-Succinyl-LL-2,6-diaminoheptanedioate + H2O <=> Succinate + LL-2,6-Diaminoheptanedioate (R02734, EC 3.5.1.18). Catalysed by succinyl-diaminopimelate desuccinylase: HYN46_11155.
8) LL-2,6-Diaminoheptanedioate <=> meso-2,6-Diaminoheptanedioate (R02735, EC 5.1.1.7). Catalysed by diaminopimelate epimerase: HYN46_09425.
9) meso-2,6-Diaminoheptanedioate <=> L-Lysine. meso-2,6-Diaminoheptanedioate <=> L-Lysine + CO2 (R00451, EC 4.1.1.20). Catalysed by diaminopimelate decarboxylase: lysA (HYN46_09430).

## Heme biosynthesis, plants and bacteria, glutamate => heme (module M00121, complete in this genome)
1) L-Glutamate <=> L-Glutamyl-tRNA(Glu). tRNA(Glu) + L-Glutamate + ATP <=> L-Glutamyl-tRNA(Glu) + Diphosphate + AMP (R05578, EC 6.1.1.17). Catalysed by glutamyl-tRNA synthetase: HYN46_16085.
2) L-Glutamyl-tRNA(Glu) <=> (S)-4-Amino-5-oxopentanoate. L-Glutamyl-tRNA(Glu) + NADPH + H+ <=> (S)-4-Amino-5-oxopentanoate + tRNA(Glu) + NADP+ (R04109, EC 1.2.1.70). Catalysed by glutamyl-tRNA reductase: HYN46_05320.
3) (S)-4-Amino-5-oxopentanoate <=> 5-Aminolevulinate. 5-Aminolevulinate <=> (S)-4-Amino-5-oxopentanoate (R02272, EC 5.4.3.8). Catalysed by glutamate-1-semialdehyde 2,1-aminomutase: hemL (HYN46_06320).
4) 5-Aminolevulinate <=> Porphobilinogen. 2 5-Aminolevulinate <=> Porphobilinogen + 2 H2O (R00036, EC 4.2.1.24). Catalysed by porphobilinogen synthase: HYN46_02840.
5) Porphobilinogen <=> Hydroxymethylbilane. 4 Porphobilinogen + H2O <=> Hydroxymethylbilane + 4 Ammonia (R00084, EC 2.5.1.61). Catalysed by hydroxymethylbilane synthase: HYN46_01750.
6) Hydroxymethylbilane <=> Uroporphyrinogen III. Hydroxymethylbilane <=> Uroporphyrinogen III + H2O (R03165, EC 4.2.1.75). Catalysed by uroporphyrinogen-III synthase: HYN46_01755.
7) Uroporphyrinogen III <=> Coproporphyrinogen III. Uroporphyrinogen III <=> Coproporphyrinogen III + 4 CO2 (R03197, EC 4.1.1.37). Catalysed by uroporphyrinogen decarboxylase: HYN46_06640.
8) Coproporphyrinogen III <=> Protoporphyrinogen IX. Coproporphyrinogen III + Oxygen <=> Protoporphyrinogen IX + 2 CO2 + 2 H2O (R03220, EC 1.3.3.3). Catalysed by coproporphyrinogen III oxidase: HYN46_12615.
9) Protoporphyrinogen IX <=> Protoporphyrin. Protoporphyrinogen IX + 3 Acceptor <=> Protoporphyrin + 3 Reduced acceptor (R12605, EC 1.3.99.-). Catalysed by protoporphyrinogen IX oxidase: hemJ (HYN46_08260).
10) Protoporphyrin <=> Heme. Protoporphyrin + Fe2+ <=> Heme + 2 H+ (R00310, EC 4.98.1.1). Catalysed by protoporphyrin/coproporphyrin ferrochelatase: HYN46_12170.

## Histidine biosynthesis, PRPP => histidine (module M00026, complete in this genome)
1) 5-Phospho-alpha-D-ribose 1-diphosphate <=> 1-(5-Phospho-D-ribosyl)-ATP. 1-(5-Phospho-D-ribosyl)-ATP + Diphosphate <=> ATP + 5-Phospho-alpha-D-ribose 1-diphosphate (R01071, EC 2.4.2.17). Catalysed by ATP phosphoribosyltransferase: HYN46_00755; ATP phosphoribosyltransferase regulatory subunit: HYN46_05700.
2) 1-(5-Phospho-D-ribosyl)-ATP <=> Phosphoribosyl-AMP. 1-(5-Phospho-D-ribosyl)-ATP + H2O <=> Phosphoribosyl-AMP + Diphosphate (R04035, EC 3.6.1.31). Catalysed by phosphoribosyl-AMP cyclohydrolase / phosphoribosyl-ATP pyrophosphohydrolase: HYN46_00925.
3) Phosphoribosyl-AMP <=> 5-(5-Phospho-D-ribosylaminoformimino)-1-(5-phosphoribosyl)-imidazole-4-carboxamide. Phosphoribosyl-AMP + H2O <=> 5-(5-Phospho-D-ribosylaminoformimino)-1-(5-phosphoribosyl)-imidazole-4-carboxamide (R04037, EC 3.5.4.19). Catalysed by phosphoribosyl-AMP cyclohydrolase / phosphoribosyl-ATP pyrophosphohydrolase: HYN46_00925.
4) 5-(5-Phospho-D-ribosylaminoformimino)-1-(5-phosphoribosyl)-imidazole-4-carboxamide <=> N-(5'-Phospho-D-1'-ribulosylformimino)-5-amino-1-(5''-phospho-D-ribosyl)-4-imidazolecarboxamide (R04640, EC 5.3.1.16). Catalysed by phosphoribosylformimino-5-aminoimidazole carboxamide ribotide isomerase: hisA (HYN46_01805).
5) N-(5'-Phospho-D-1'-ribulosylformimino)-5-amino-1-(5''-phospho-D-ribosyl)-4-imidazolecarboxamide <=> D-erythro-1-(Imidazol-4-yl)glycerol 3-phosphate. N-(5'-Phospho-D-1'-ribulosylformimino)-5-amino-1-(5''-phospho-D-ribosyl)-4-imidazolecarboxamide + L-Glutamine <=> D-erythro-1-(Imidazol-4-yl)glycerol 3-phosphate + 1-(5'-Phosphoribosyl)-5-amino-4-imidazolecarboxamide + L-Glutamate (R04558, EC 4.3.2.10). Catalysed by imidazole glycerol-phosphate synthase subunit HisF: HYN46_01780; imidazole glycerol-phosphate synthase subunit HisH: HYN46_01815.
6) D-erythro-1-(Imidazol-4-yl)glycerol 3-phosphate <=> 3-(Imidazol-4-yl)-2-oxopropyl phosphate. D-erythro-1-(Imidazol-4-yl)glycerol 3-phosphate <=> 3-(Imidazol-4-yl)-2-oxopropyl phosphate + H2O (R03457, EC 4.2.1.19). Catalysed by imidazoleglycerol-phosphate dehydratase: HYN46_01820.
7) 3-(Imidazol-4-yl)-2-oxopropyl phosphate <=> L-Histidinol phosphate. L-Histidinol phosphate + 2-Oxoglutarate <=> 3-(Imidazol-4-yl)-2-oxopropyl phosphate + L-Glutamate (R03243, EC 2.6.1.9). Catalysed by histidinol-phosphate aminotransferase: HYN46_00775, HYN46_05545, HYN46_08765.
8) L-Histidinol phosphate <=> L-Histidinol. Reaction R03013. No gene is listed for this step.
9) L-Histidinol <=> L-Histidinal. L-Histidinol + NAD+ <=> L-Histidinal + NADH + H+ (R03012, EC 1.1.1.23). Catalysed by histidinol dehydrogenase: hisD (HYN46_00770).
10) L-Histidinal <=> L-Histidine. L-Histidinal + H2O + NAD+ <=> L-Histidine + NADH + H+ (R01163, EC 1.1.1.23). Catalysed by histidinol dehydrogenase: hisD.

## Gluconeogenesis, oxaloacetate => fructose-6P (module M00003, complete in this genome)
1) Oxaloacetate <=> Phosphoenolpyruvate. GTP + Oxaloacetate <=> GDP + Phosphoenolpyruvate + CO2 (R00431, EC 4.1.1.32). Catalysed by phosphoenolpyruvate carboxykinase (GTP): HYN46_09440. Alternatively: ITP + Oxaloacetate <=> IDP + Phosphoenolpyruvate + CO2 (R00726, EC 4.1.1.32). Catalysed by phosphoenolpyruvate carboxykinase (GTP): HYN46_09440.
2) Phosphoenolpyruvate <=> 2-Phospho-D-glycerate. 2-Phospho-D-glycerate <=> Phosphoenolpyruvate + H2O (R00658, EC 4.2.1.11). Catalysed by enolase 1/2/3: HYN46_04540.
3) 2-Phospho-D-glycerate <=> 3-Phospho-D-glycerate (R01518, EC 5.4.2.12). Catalysed by 2,3-bisphosphoglycerate-independent phosphoglycerate mutase: HYN46_15830.
4) 3-Phospho-D-glycerate <=> 3-Phospho-D-glyceroyl phosphate. ATP + 3-Phospho-D-glycerate <=> ADP + 3-Phospho-D-glyceroyl phosphate (R01512, EC 2.7.2.3). Catalysed by phosphoglycerate kinase: HYN46_05765.
5) 3-Phospho-D-glyceroyl phosphate <=> D-Glyceraldehyde 3-phosphate. D-Glyceraldehyde 3-phosphate + Orthophosphate + NAD+ <=> 3-Phospho-D-glyceroyl phosphate + NADH + H+ (R01061, EC 1.2.1.12). Catalysed by glyceraldehyde 3-phosphate dehydrogenase (phosphorylating): HYN46_06615, HYN46_09015.
6) D-Glyceraldehyde 3-phosphate <=> Glycerone phosphate (R01015, EC 5.3.1.1). Catalysed by triosephosphate isomerase (TIM): HYN46_16750.
7) Glycerone phosphate + D-Glyceraldehyde 3-phosphate <=> D-Fructose 1,6-bisphosphate. D-Fructose 1,6-bisphosphate <=> Glycerone phosphate + D-Glyceraldehyde 3-phosphate (R01068, EC 4.1.2.13). Catalysed by fructose-bisphosphate aldolase, class II: HYN46_05775.
8) D-Fructose 1,6-bisphosphate <=> D-Fructose 6-phosphate. D-Fructose 1,6-bisphosphate + H2O <=> D-Fructose 6-phosphate + Orthophosphate (R00762, EC 3.1.3.11). Catalysed by fructose-1,6-bisphosphatase I: HYN46_07895.

## Methylcitrate cycle (module M00982, complete in this genome)
1) Oxaloacetate + Propanoyl-CoA <=> 2-Methylcitrate. 2-Methylcitrate + CoA <=> Propanoyl-CoA + Oxaloacetate + H2O (R00931, EC 2.3.3.5). Catalysed by 2-methylcitrate synthase: HYN46_12355.
2) 2-Methylcitrate <=> 2-Methyl-trans-aconitate. 2-Methylcitrate <=> 2-Methyl-trans-aconitate + H2O (R11263, EC 4.2.1.117). Catalysed by 2-methylcitrate dehydratase (2-methyl-trans-aconitate forming): acnD (HYN46_12340).
3) 2-Methyl-trans-aconitate <=> (Z)-But-2-ene-1,2,3-tricarboxylate (R11264, EC 5.3.3.-). Catalysed by 2-methylaconitate isomerase: prpF (HYN46_12320).
- Alternative to steps 2-3: 2-Methylcitrate <=> (Z)-But-2-ene-1,2,3-tricarboxylate. 2-Methylcitrate <=> (Z)-But-2-ene-1,2,3-tricarboxylate + H2O (R04424, EC 4.2.1.79). Catalysed by 2-methylcitrate dehydratase: HYN46_12315.
4) (Z)-But-2-ene-1,2,3-tricarboxylate <=> (2S,3R)-3-Hydroxybutane-1,2,3-tricarboxylate. (2S,3R)-3-Hydroxybutane-1,2,3-tricarboxylate <=> (Z)-But-2-ene-1,2,3-tricarboxylate + H2O (R04425, EC 4.2.1.99). Catalysed by aconitate hydratase 2 / 2-methylisocitrate dehydratase: acnB.
5) (2S,3R)-3-Hydroxybutane-1,2,3-tricarboxylate <=> Succinate. (2S,3R)-3-Hydroxybutane-1,2,3-tricarboxylate <=> Pyruvate + Succinate (R00409, EC 4.1.3.30). Catalysed by isocitrate/methylisocitrate lyase: HYN46_10205, HYN46_10210; methylisocitrate lyase: HYN46_12360.
6) Succinate <=> Fumarate. Reaction R02164 (HYN46_04325, HYN46_04330, sdhC, sdhD), as in step 8 of module M00009.
7) Fumarate <=> (S)-Malate. Reaction R01082 (fumC), as in step 9 of module M00009.
8) (S)-Malate <=> Oxaloacetate. Reaction R00342 (HYN46_11120), as in step 10 of module M00009.

## Deoxyribonucleotide biosynthesis, ADP/GDP/CDP/UDP => dATP/dGTP/dCTP/dUTP (module M00053, complete in this genome)
1) ADP <=> dADP. dADP + Thioredoxin disulfide + H2O <=> Thioredoxin + ADP (R02017, EC 1.17.4.1). Catalysed by ribonucleoside-diphosphate reductase alpha chain: HYN46_14785; ribonucleoside-diphosphate reductase beta chain: HYN46_14795.
2) dADP <=> dATP. ATP + dADP <=> ADP + dATP (R01137, EC 2.7.4.6). Catalysed by nucleoside-diphosphate kinase: HYN46_09375.
3) New starting compound: GDP <=> dGDP. dGDP + Thioredoxin disulfide + H2O <=> GDP + Thioredoxin (R02019, EC 1.17.4.1). Catalysed by ribonucleoside-diphosphate reductase alpha chain: HYN46_14785; ribonucleoside-diphosphate reductase beta chain: HYN46_14795.
4) dGDP <=> dGTP. ATP + dGDP <=> ADP + dGTP (R01857, EC 2.7.4.6). Catalysed by nucleoside-diphosphate kinase: HYN46_09375.
5) New starting compound: CDP <=> dCDP. dCDP + Thioredoxin disulfide + H2O <=> Thioredoxin + CDP (R02024, EC 1.17.4.1). Catalysed by ribonucleoside-diphosphate reductase alpha chain: HYN46_14785; ribonucleoside-diphosphate reductase beta chain: HYN46_14795.
6) dCDP <=> dCTP. ATP + dCDP <=> ADP + dCTP (R02326, EC 2.7.4.6). Catalysed by nucleoside-diphosphate kinase: HYN46_09375.
7) New starting compound: UDP <=> dUDP. dUDP + Thioredoxin disulfide + H2O <=> Thioredoxin + UDP (R02018, EC 1.17.4.1). Catalysed by ribonucleoside-diphosphate reductase alpha chain: HYN46_14785; ribonucleoside-diphosphate reductase beta chain: HYN46_14795.
8) dUDP <=> dUTP. ATP + dUDP <=> ADP + dUTP (R02331, EC 2.7.4.6). Catalysed by nucleoside-diphosphate kinase: HYN46_09375.

## Siroheme biosynthesis, glutamyl-tRNA => siroheme (module M00846, complete in this genome)
1) L-Glutamyl-tRNA(Glu) <=> (S)-4-Amino-5-oxopentanoate. Reaction R04109 (HYN46_05320), as in step 2 of module M00121.
2) (S)-4-Amino-5-oxopentanoate <=> 5-Aminolevulinate. Reaction R02272 (hemL), as in step 3 of module M00121.
3) 5-Aminolevulinate <=> Porphobilinogen. Reaction R00036 (HYN46_02840), as in step 4 of module M00121.
4) Porphobilinogen <=> Hydroxymethylbilane. Reaction R00084 (HYN46_01750), as in step 5 of module M00121.
5) Hydroxymethylbilane <=> Uroporphyrinogen III. Reaction R03165 (HYN46_01755), as in step 6 of module M00121.
6) Uroporphyrinogen III <=> Precorrin 2. 2 S-Adenosyl-L-methionine + Uroporphyrinogen III <=> 2 S-Adenosyl-L-homocysteine + Precorrin 2 (R03194, EC 2.1.1.107). Catalysed by uroporphyrin-III C-methyltransferase / precorrin-2 dehydrogenase / sirohydrochlorin ferrochelatase: cobA (HYN46_02220).
7) Precorrin 2 <=> Sirohydrochlorin. Precorrin 2 + NAD+ <=> Sirohydrochlorin + NADH + H+ (R03947, EC 1.3.1.76). Catalysed by uroporphyrin-III C-methyltransferase / precorrin-2 dehydrogenase / sirohydrochlorin ferrochelatase: cobA.
8) Sirohydrochlorin <=> Siroheme. Siroheme + 2 H+ <=> Fe2+ + Sirohydrochlorin (R02864, EC 4.99.1.4). Catalysed by uroporphyrin-III C-methyltransferase / precorrin-2 dehydrogenase / sirohydrochlorin ferrochelatase: cobA.

## PreQ1 biosynthesis, GTP => 7-Aminomethyl-7-deazaguanine (module M00988, complete in this genome)
1) GTP <=> Formamidopyrimidine nucleoside triphosphate. Reaction R00428 (folE), as in step 1 of module M00126.
2) Formamidopyrimidine nucleoside triphosphate <=> 2,5-Diaminopyrimidine nucleoside triphosphate. Reaction R05046 (folE), as in step 2 of module M00126.
3) 2,5-Diaminopyrimidine nucleoside triphosphate <=> 2,5-Diamino-6-(5'-triphosphoryl-3',4'-trihydroxy-2'-oxopentyl)-amino-4-oxopyrimidine. Reaction R05048 (folE), as in step 3 of module M00126.
4) 2,5-Diamino-6-(5'-triphosphoryl-3',4'-trihydroxy-2'-oxopentyl)-amino-4-oxopyrimidine <=> 7,8-Dihydroneopterin 3'-triphosphate. Reaction R04639 (folE), as in step 4 of module M00126.
5) 7,8-Dihydroneopterin 3'-triphosphate <=> 6-Carboxy-5,6,7,8-tetrahydropterin. 7,8-Dihydroneopterin 3'-triphosphate + H2O <=> 6-Carboxy-5,6,7,8-tetrahydropterin + Acetaldehyde + Triphosphate (R09959, EC 4.1.2.50). Catalysed by 6-pyruvoyltetrahydropterin/6-carboxytetrahydropterin synthase: HYN46_08015.
6) 6-Carboxy-5,6,7,8-tetrahydropterin <=> 7-Carboxy-7-carbaguanine. 6-Carboxy-5,6,7,8-tetrahydropterin <=> 7-Carboxy-7-carbaguanine + Ammonia (R10002, EC 4.3.99.3). Catalysed by 7-carboxy-7-deazaguanine synthase: HYN46_06830.
7) 7-Carboxy-7-carbaguanine <=> 7-Cyano-7-carbaguanine. 2 ATP + Ammonia + 7-Carboxy-7-carbaguanine <=> 2 AMP + 2 Diphosphate + 7-Cyano-7-carbaguanine (R09978, EC 6.3.4.20). Catalysed by 7-cyano-7-deazaguanine synthase: queC (HYN46_08585).
8) 7-Cyano-7-carbaguanine <=> 7-Aminomethyl-7-carbaguanine. 7-Aminomethyl-7-carbaguanine + 2 NADP+ <=> 7-Cyano-7-carbaguanine + 2 NADPH + 2 H+ (R07605, EC 1.7.1.13). Catalysed by 7-cyano-7-deazaguanine reductase: queF (HYN46_09610).

## Shikimate pathway, phosphoenolpyruvate + erythrose-4P => chorismate (module M00022, complete in this genome)
1) Phosphoenolpyruvate + D-Erythrose 4-phosphate <=> 2-Dehydro-3-deoxy-D-arabino-heptonate 7-phosphate. Phosphoenolpyruvate + D-Erythrose 4-phosphate + H2O <=> 2-Dehydro-3-deoxy-D-arabino-heptonate 7-phosphate + Orthophosphate (R01826, EC 2.5.1.54). Catalysed by 3-deoxy-7-phosphoheptulonate synthase: HYN46_06060.
2) 2-Dehydro-3-deoxy-D-arabino-heptonate 7-phosphate <=> 3-Dehydroquinate. 2-Dehydro-3-deoxy-D-arabino-heptonate 7-phosphate <=> 3-Dehydroquinate + Orthophosphate (R03083, EC 4.2.3.4). Catalysed by 3-dehydroquinate synthase: HYN46_03045.
3) 3-Dehydroquinate <=> 3-Dehydroshikimate. 3-Dehydroquinate <=> 3-Dehydroshikimate + H2O (R03084, EC 4.2.1.10). Catalysed by 3-dehydroquinate dehydratase II: aroQ (HYN46_06845).
4) 3-Dehydroshikimate <=> Shikimate. Shikimate + NADP+ <=> 3-Dehydroshikimate + NADPH + H+ (R02413, EC 1.1.1.25). Catalysed by shikimate dehydrogenase: HYN46_12620.
5) Shikimate <=> Shikimate 3-phosphate. ATP + Shikimate <=> ADP + Shikimate 3-phosphate (R02412, EC 2.7.1.71). Catalysed by shikimate kinase: HYN46_03040.
6) Shikimate 3-phosphate <=> 5-O-(1-Carboxyvinyl)-3-phosphoshikimate. Phosphoenolpyruvate + Shikimate 3-phosphate <=> Orthophosphate + 5-O-(1-Carboxyvinyl)-3-phosphoshikimate (R03460, EC 2.5.1.19). Catalysed by cyclohexadieny/prephenate dehydrogenase / 3-phosphoshikimate 1-carboxyvinyltransferase: HYN46_05550.
7) 5-O-(1-Carboxyvinyl)-3-phosphoshikimate <=> Chorismate. 5-O-(1-Carboxyvinyl)-3-phosphoshikimate <=> Chorismate + Orthophosphate (R01714, EC 4.2.3.5). Catalysed by chorismate synthase: HYN46_08410.

## UDP-MurNAc biosynthesis, Fru-6P => UDP-MurNAc (module M00995, complete in this genome)
1) D-Fructose 6-phosphate <=> D-Glucosamine 6-phosphate. L-Glutamine + D-Fructose 6-phosphate <=> L-Glutamate + D-Glucosamine 6-phosphate (R00768, EC 2.6.1.16). Catalysed by glutamine---fructose-6-phosphate transaminase (isomerizing): glmS (HYN46_00485).
2) D-Glucosamine 6-phosphate <=> alpha-D-Glucosamine 1-phosphate. alpha-D-Glucosamine 1-phosphate <=> D-Glucosamine 6-phosphate (R02060, EC 5.4.2.10). Catalysed by phosphoglucosamine mutase: HYN46_11845.
3) alpha-D-Glucosamine 1-phosphate <=> N-Acetyl-alpha-D-glucosamine 1-phosphate. Acetyl-CoA + alpha-D-Glucosamine 1-phosphate <=> CoA + N-Acetyl-alpha-D-glucosamine 1-phosphate (R05332, EC 2.3.1.157). Catalysed by bifunctional UDP-N-acetylglucosamine pyrophosphorylase / glucosamine-1-phosphate N-acetyltransferase: glmU (HYN46_00490).
4) N-Acetyl-alpha-D-glucosamine 1-phosphate <=> UDP-N-acetyl-alpha-D-glucosamine. UTP + N-Acetyl-alpha-D-glucosamine 1-phosphate <=> Diphosphate + UDP-N-acetyl-alpha-D-glucosamine (R00416, EC 2.7.7.23). Catalysed by bifunctional UDP-N-acetylglucosamine pyrophosphorylase / glucosamine-1-phosphate N-acetyltransferase: glmU.
5) UDP-N-acetyl-alpha-D-glucosamine <=> UDP-N-acetyl-3-(1-carboxyvinyl)-D-glucosamine. Phosphoenolpyruvate + UDP-N-acetyl-alpha-D-glucosamine <=> UDP-N-acetyl-3-(1-carboxyvinyl)-D-glucosamine + Orthophosphate (R00660, EC 2.5.1.7). Catalysed by UDP-N-acetylglucosamine 1-carboxyvinyltransferase: murA (HYN46_00750).
6) UDP-N-acetyl-3-(1-carboxyvinyl)-D-glucosamine <=> UDP-N-acetylmuramate. UDP-N-acetylmuramate + NAD+ <=> UDP-N-acetyl-3-(1-carboxyvinyl)-D-glucosamine + NADH + H+ (R03191, EC 1.3.1.98). Catalysed by UDP-N-acetylmuramate dehydrogenase: HYN46_08480. Alternatively: UDP-N-acetylmuramate + NADP+ <=> UDP-N-acetyl-3-(1-carboxyvinyl)-D-glucosamine + NADPH + H+ (R03192, EC 1.3.1.98). Catalysed by UDP-N-acetylmuramate dehydrogenase: HYN46_08480.

## Tryptophan biosynthesis, chorismate => tryptophan (module M00023, complete in this genome)
1) Chorismate <=> Anthranilate. Chorismate + Ammonia <=> Anthranilate + Pyruvate + H2O (R00985, EC 4.1.3.27). Catalysed by anthranilate synthase component I: trpE (HYN46_11300); anthranilate synthase component II: HYN46_05690. Alternatively: Chorismate + L-Glutamine <=> Anthranilate + Pyruvate + L-Glutamate (R00986, EC 4.1.3.27). Catalysed by anthranilate synthase component I: trpE; anthranilate synthase component II: HYN46_05690.
2) Anthranilate <=> N-(5-Phospho-D-ribosyl)anthranilate. N-(5-Phospho-D-ribosyl)anthranilate + Diphosphate <=> Anthranilate + 5-Phospho-alpha-D-ribose 1-diphosphate (R01073, EC 2.4.2.18). Catalysed by anthranilate phosphoribosyltransferase: trpD (HYN46_05685).
3) N-(5-Phospho-D-ribosyl)anthranilate <=> 1-(2-Carboxyphenylamino)-1-deoxy-D-ribulose 5-phosphate (R03509, EC 5.3.1.24). Catalysed by phosphoribosylanthranilate isomerase: HYN46_03755.
4) 1-(2-Carboxyphenylamino)-1-deoxy-D-ribulose 5-phosphate <=> Indoleglycerol phosphate. 1-(2-Carboxyphenylamino)-1-deoxy-D-ribulose 5-phosphate <=> Indoleglycerol phosphate + CO2 + H2O (R03508, EC 4.1.1.48). Catalysed by indole-3-glycerol phosphate synthase: HYN46_05680.
5) Indoleglycerol phosphate <=> L-Tryptophan. L-Serine + Indoleglycerol phosphate <=> L-Tryptophan + D-Glyceraldehyde 3-phosphate + H2O (R02722, EC 4.2.1.20). Catalysed by tryptophan synthase alpha chain: HYN46_03765; tryptophan synthase beta chain: trpB (HYN46_03760).

## Ornithine biosynthesis, glutamate => ornithine (module M00028, complete in this genome)
1) L-Glutamate <=> N-Acetyl-L-glutamate. Acetyl-CoA + L-Glutamate <=> CoA + N-Acetyl-L-glutamate (R00259, EC 2.3.1.1). Catalysed by glutamate N-acetyltransferase / amino-acid N-acetyltransferase: HYN46_07180; amino-acid N-acetyltransferase: HYN46_02020.
2) N-Acetyl-L-glutamate <=> N-Acetyl-L-glutamate 5-phosphate. ATP + N-Acetyl-L-glutamate <=> ADP + N-Acetyl-L-glutamate 5-phosphate (R02649, EC 2.7.2.8). Catalysed by acetylglutamate kinase: argB (HYN46_10320).
3) N-Acetyl-L-glutamate 5-phosphate <=> N-Acetyl-L-glutamate 5-semialdehyde. N-Acetyl-L-glutamate 5-semialdehyde + Orthophosphate + NADP+ <=> N-Acetyl-L-glutamate 5-phosphate + NADPH + H+ (R03443, EC 1.2.1.38). Catalysed by N-acetyl-gamma-glutamyl-phosphate reductase: HYN46_04120.
4) N-Acetyl-L-glutamate 5-semialdehyde <=> N-Acetylornithine. N-Acetylornithine + 2-Oxoglutarate <=> N-Acetyl-L-glutamate 5-semialdehyde + L-Glutamate (R02283, EC 2.6.1.11). Catalysed by acetylornithine/N-succinyldiaminopimelate aminotransferase: HYN46_04685.
5) N-Acetylornithine <=> L-Ornithine. N-Acetylornithine + H2O <=> Acetate + L-Ornithine (R00669, EC 3.5.1.16). Catalysed by acetylornithine deacetylase: HYN46_02010. Alternatively: N-Acetylornithine + L-Glutamate <=> L-Ornithine + N-Acetyl-L-glutamate (R02282, EC 2.3.1.35). Catalysed by glutamate N-acetyltransferase / amino-acid N-acetyltransferase: HYN46_07180.

## Glyoxylate cycle (module M00012, complete in this genome)
1) Acetyl-CoA + Oxaloacetate <=> Citrate. Reaction R00351 (gltA, HYN46_12355), as in step 1 of module M00009.
2) Citrate <=> cis-Aconitate. Reaction R01325 (HYN46_15980, acnB), as in step 2 of module M00009.
3) cis-Aconitate <=> Isocitrate. Reaction R01900 (HYN46_15980, acnB), as in step 2 of module M00009.
4) Isocitrate <=> Glyoxylate. Isocitrate <=> Succinate + Glyoxylate (R00479, EC 4.1.3.1). Catalysed by isocitrate/methylisocitrate lyase: HYN46_10205, HYN46_10210.
5) Acetyl-CoA + Glyoxylate <=> (S)-Malate. (S)-Malate + CoA <=> Acetyl-CoA + H2O + Glyoxylate (R00472, EC 2.3.3.9). Catalysed by malate synthase: HYN46_07130.
6) (S)-Malate <=> Oxaloacetate. Reaction R00342 (HYN46_11120), as in step 10 of module M00009.

## Threonine biosynthesis, aspartate => homoserine => threonine (module M00018, complete in this genome)
1) L-Aspartate <=> 4-Phospho-L-aspartate. Reaction R00480 (HYN46_08440), as in step 1 of module M00016.
2) 4-Phospho-L-aspartate <=> L-Aspartate 4-semialdehyde. Reaction R02291 (asd), as in step 2 of module M00016.
3) L-Aspartate 4-semialdehyde <=> L-Homoserine. L-Homoserine + NAD+ <=> L-Aspartate 4-semialdehyde + NADH + H+ (R01773, EC 1.1.1.3). Catalysed by homoserine dehydrogenase: HYN46_01390. Alternatively: L-Homoserine + NADP+ <=> L-Aspartate 4-semialdehyde + NADPH + H+ (R01775, EC 1.1.1.3). Catalysed by homoserine dehydrogenase: HYN46_01390.
4) L-Homoserine <=> O-Phospho-L-homoserine. ATP + L-Homoserine <=> ADP + O-Phospho-L-homoserine (R01771, EC 2.7.1.39). Catalysed by phosphoserine / homoserine phosphotransferase: HYN46_07165; homoserine kinase type II: HYN46_01785.
5) O-Phospho-L-homoserine <=> L-Threonine. O-Phospho-L-homoserine + H2O <=> L-Threonine + Orthophosphate (R01466, EC 4.2.3.1). Catalysed by threonine synthase: HYN46_07995.

## Pyrimidine deoxyribonucleotide biosynthesis, UDP => dTTP (module M00938, complete in this genome)
1) UDP <=> dUDP. Reaction R02018 (HYN46_14785, HYN46_14795), as in step 7 of module M00053.
2) dUDP <=> dUTP. Reaction R02331 (HYN46_09375), as in step 8 of module M00053.
3) dUTP <=> dUMP. dUTP + H2O <=> dUMP + Diphosphate (R02100, EC 3.6.1.23). Catalysed by dUTP diphosphatase: HYN46_10310.
4) dUMP <=> dTMP. dUMP + 5,10-Methylenetetrahydrofolate <=> Dihydrofolate + dTMP (R02101, EC 2.1.1.45). Catalysed by thymidylate synthase: HYN46_00670.
5) dTMP <=> dTDP. ATP + dTMP <=> ADP + dTDP (R02094, EC 2.7.4.9). Catalysed by dTMP kinase: HYN46_09230.
6) dTDP <=> dTTP. ATP + dTDP <=> ADP + dTTP (R02093, EC 2.7.4.6). Catalysed by nucleoside-diphosphate kinase: HYN46_09375.

## Adenine ribonucleotide degradation, AMP => Urate (module M00958, complete in this genome)
1) AMP <=> IMP. Reaction R00181. No gene is listed for this step.
2) IMP <=> Inosine. IMP + H2O <=> Inosine + Orthophosphate (R01126, EC 3.1.3.5, 3.1.3.-). Catalysed by 5'/3'-nucleotidase: surE (HYN46_04670); GMP/IMP 5'-nucleotidase: HYN46_06045.
3) From the substrate of step 1: AMP <=> Adenosine. AMP + H2O <=> Adenosine + Orthophosphate (R00183, EC 3.1.3.5). Catalysed by 5'/3'-nucleotidase: surE.
4) Adenosine <=> Inosine. Adenosine + H2O <=> Inosine + Ammonia (R01560, EC 3.5.4.4). Catalysed by purine-nucleoside/S-methyl-5'-thioadenosine phosphorylase / adenosine deaminase: pgeF (HYN46_04745).
5) Inosine <=> Hypoxanthine. Inosine + Orthophosphate <=> Hypoxanthine + alpha-D-Ribose 1-phosphate (R01863, EC 2.4.2.1). Catalysed by purine-nucleoside/S-methyl-5'-thioadenosine phosphorylase / adenosine deaminase: pgeF; purine/pyrimidine-nucleoside phosphorylase: HYN46_00140.
6) Hypoxanthine <=> Xanthine. Hypoxanthine + NAD+ + H2O <=> Xanthine + NADH + H+ (R01768, EC 1.17.1.4). Catalysed by xanthine dehydrogenase small subunit: xdhA (HYN46_11920); xanthine dehydrogenase large subunit: xdhB (HYN46_11925).
7) Xanthine <=> Urate. Xanthine + NAD+ + H2O <=> Urate + NADH + H+ (R02103, EC 1.17.1.4). Catalysed by xanthine dehydrogenase small subunit: xdhA; xanthine dehydrogenase large subunit: xdhB.

## Guanine ribonucleotide biosynthesis, IMP => GDP,GTP (module M00050, complete in this genome)
1) IMP <=> Xanthosine 5'-phosphate. IMP + NAD+ + H2O <=> Xanthosine 5'-phosphate + NADH + H+ (R01130, EC 1.1.1.205). Catalysed by IMP dehydrogenase: HYN46_11855.
